superpathway of purine nucleotides de novo biosynthesis II in an organism or community that the file does not name
Subsystem of Model Exported from COBRA Toolbox (duartetorreserick/Genome-scale_metabolic_reconstruction), a genome-scale metabolic model of an organism or community that the file does not name. It holds 17 reactions and 27 genes.
The model file names no subsystems; reactions are grouped by the subsystem or pathway that their identifiers have in BiGG, VMH, KEGG or MetaCyc, so a group may be only a fragment of its pathway.

1. 5'-Phosphoribosylformylglycinamide:L-glutamine amido-ligase (FGAMSYN-RXN), EC 6.3.5.3
   H2O + ATP + N2-formyl-N1-(5-phospho-beta-D-ribosyl)glycinamide + L-glutamine → H+ + 2-(formamido)-N1-(5-phospho-beta-D-ribosyl)acetamidine + ADP + phosphate + L-glutamate  (cytosol)
   Genes: G_PHVUL.009G004700 [PHVUL.009G004700] or G_PHVUL.001G234500 [PHVUL.001G234500]
   Rhea 17129; KEGG R04463

2. 2-(Formamido)-N1-(5-phosphoribosyl)acetamidine cyclo-ligase (AIRS-RXN), EC 6.3.3.1
   2-(formamido)-N1-(5-phospho-beta-D-ribosyl)acetamidine + ATP → H+ + 5-amino-1-(5-phospho-beta-D-ribosyl)imidazole + ADP + phosphate  (cytosol)
   Genes: G_PHVUL.002G273500 [PHVUL.002G273500]
   Rhea 23033; KEGG R04208

3. ATP:AMP phosphotransferase (ADENYL-KIN-RXN), EC 2.7.4.3
   ATP + AMP ⇌ 2 ADP  (cytosol)
   Genes: G_PHVUL.003G209400 [PHVUL.003G209400] or G_PHVUL.009G208900 [PHVUL.009G208900] or G_PHVUL.011G003000 [PHVUL.011G003000] or G_PHVUL.004G086200 [PHVUL.004G086200] or G_PHVUL.007G162600 [PHVUL.007G162600] or G_PHVUL.001G095650 [PHVUL.001G095650] or G_PHVUL.001G173800 [PHVUL.001G173800]
   Rhea 12973; KEGG R00127

4. ATP:nucleoside-diphosphate phosphatransferase (DADPKIN-RXN), EC 2.7.4.6
   ATP + dADP → ADP + dATP  (cytosol)
   Genes: G_PHVUL.002G297900 [PHVUL.002G297900] or G_PHVUL.003G208500 [PHVUL.003G208500] or G_PHVUL.010G128100 [PHVUL.010G128100] or G_PHVUL.010G045400 [PHVUL.010G045400]
   Rhea 27675; KEGG R01137

5. 1-(5-Phosphoribosyl)-5-amino-4-carboxyimidazole:L-aspartate ligase (SAICARSYN-RXN), EC 6.3.2.6
   ATP + L-aspartate + 5-amino-1-(5-phospho-D-ribosyl)imidazole-4-carboxylate → H+ + ADP + phosphate + 5'-phosphoribosyl-4-(N-succinocarboxamide)-5-aminoimidazole  (cytosol)
   Genes: G_PHVUL.008G178500 [PHVUL.008G178500]
   Rhea 22628; KEGG R04591

6. 1-(5'-Phosphoribosyl)-5-amino-4-(N-succinocarboxamide)-imidazole (AICARSYN-RXN), EC 4.3.2.2
   5'-phosphoribosyl-4-(N-succinocarboxamide)-5-aminoimidazole → 5-amino-1-(5-phospho-D-ribosyl)imidazole-4-carboxamide + fumarate  (cytosol)
   Genes: G_PHVUL.008G226900 [PHVUL.008G226900]
   Rhea 23923; KEGG R04559

7. 10-Formyltetrahydrofolate:5'-phosphoribosyl-5-amino-4- (AICARTRANSFORM-RXN), EC 2.1.2.3
   an N10-formyltetrahydrofolate + 5-amino-1-(5-phospho-D-ribosyl)imidazole-4-carboxamide → a tetrahydrofolate + 5-formamido-1-(5-phospho-D-ribosyl)-imidazole-4-carboxamide  (cytosol)
   Genes: G_PHVUL.005G018700 [PHVUL.005G018700]
   Rhea 22195; KEGG R04560

8. IMP 1,2-hydrolase (decyclizing) (IMPCYCLOHYDROLASE-RXN), EC 3.5.4.10
   5-formamido-1-(5-phospho-D-ribosyl)-imidazole-4-carboxamide → H2O + IMP  (cytosol)
   Genes: G_PHVUL.005G018700 [PHVUL.005G018700]
   Rhea 18448; KEGG R01127

9. IMP:NAD+ oxidoreductase (IMP-DEHYDROG-RXN), EC 1.1.1.205
   H2O + NAD+ + IMP ⇌ H+ + NADH + XMP  (cytosol)
   Genes: G_PHVUL.005G048700 [PHVUL.005G048700]
   Rhea 11711; KEGG R01130

10. Xanthosine-5'-phosphate:L-glutamine amido-ligase (AMP-forming) (GMP-SYN-GLUT-RXN), EC 6.3.5.2
   H2O + ATP + L-glutamine + XMP → 2 H+ + L-glutamate + AMP + diphosphate + GMP  (cytosol)
   Genes: G_PHVUL.002G290100 [PHVUL.002G290100]
   Rhea 11681; KEGG R01231

11. ATP:(d)GMP phosphotransferase (GUANYL-KIN-RXN), EC 2.7.4.8
   ATP + GMP ⇌ ADP + GDP  (cytosol)
   Genes: G_PHVUL.007G253800 [PHVUL.007G253800] or G_PHVUL.001G135600 [PHVUL.001G135600] or G_PHVUL.006G155400 [PHVUL.006G155400]
   Rhea 20780; KEGG R00332

12. IMP:L-aspartate ligase (GDP-forming) (ADENYLOSUCCINATE-SYNTHASE-RXN), EC 6.3.4.4
   GTP + L-aspartate + IMP → 2 H+ + phosphate + GDP + adenylo-succinate  (cytosol)
   Genes: G_PHVUL.001G136400 [PHVUL.001G136400]
   Rhea 15753; KEGG R01135

13. N6-(1,2-Dicarboxyethyl)AMP AMP-lyase (AMPSYN-RXN), EC 4.3.2.2
   adenylo-succinate → AMP + fumarate  (cytosol)
   Genes: G_PHVUL.008G226900 [PHVUL.008G226900]
   Rhea 16856; KEGG R01083

14. GDPREDUCT-RXN, EC 1.17.4.1
   GDP + a reduced thioredoxin → H2O + dGDP + an oxidized thioredoxin  (cytosol)
   Rhea 28032; KEGG R02019

15. 5-Phosphoribosylamine:pyrophosphate phosphoribosyltransferase (PRPPAMIDOTRANS-RXN), EC 2.4.2.14
   H2O + L-glutamine + 5-phospho-alpha-D-ribose 1-diphosphate → L-glutamate + diphosphate + 5-phospho-beta-D-ribosylamine  (cytosol)
   Genes: G_PHVUL.009G002200 [PHVUL.009G002200] or G_PHVUL.011G103800 [PHVUL.011G103800] or G_PHVUL.011G170200 [PHVUL.011G170200]
   Rhea 14908; KEGG R01072

16. 5-Phospho-D-ribosylamine:glycine ligase (ADP-forming) (GLYRIBONUCSYN-RXN), EC 6.3.4.13
   ATP + glycine + 5-phospho-beta-D-ribosylamine → H+ + ADP + phosphate + N1-(5-phospho-beta-D-ribosyl)glycinamide  (cytosol)
   Genes: G_PHVUL.007G182100 [PHVUL.007G182100]
   Rhea 17453; KEGG R04144

17. ATP:nucleoside-diphosphate phosphatransferase (GDPKIN-RXN), EC 2.7.4.6
   ATP + GDP → ADP + GTP  (cytosol)
   Rhea 27687; KEGG R00330

Genes: G_PHVUL.002G273500, G_PHVUL.009G004700, G_PHVUL.001G234500, G_PHVUL.007G253800, G_PHVUL.001G135600, G_PHVUL.006G155400, G_PHVUL.007G182100, G_PHVUL.002G290100, G_PHVUL.003G209400, G_PHVUL.009G208900, G_PHVUL.011G003000, G_PHVUL.004G086200, G_PHVUL.007G162600, G_PHVUL.001G095650, G_PHVUL.001G173800, G_PHVUL.002G297900, G_PHVUL.003G208500, G_PHVUL.010G128100, G_PHVUL.010G045400, G_PHVUL.005G048700, G_PHVUL.005G018700, G_PHVUL.008G178500, G_PHVUL.009G002200, G_PHVUL.011G103800, G_PHVUL.011G170200, G_PHVUL.001G136400, G_PHVUL.008G226900